Fatty acid metabolism - Yersinia pestis A1122
KEGG pathway ypt01212
Organism: Yersinia pestis A1122 (Prokaryotes > Bacteria > Enterobacteria > Yersinia)
The steps and any description are KEGG's general ones. This genome's genes are matched to them by orthology.
Class: Pathway map

Fatty acid biosynthesis, elongation (module M00083, complete in this genome)
(1) Acetyl-[acyl-carrier protein] + Malonyl-[acyl-carrier protein] => Acetoacetyl-[acp]. Acetyl-[acyl-carrier protein] + Malonyl-[acyl-carrier protein] <=> Acetoacetyl-[acp] + CO2 + Acyl-carrier protein (R04355, EC 2.3.1.179, 2.3.1.41). Catalysed by 3-oxoacyl-[acyl-carrier-protein] synthase I: A1122_12260, A1122_18645; 3-oxoacyl-[acyl-carrier-protein] synthase II: A1122_17880, A1122_19280.
(2) Acetoacetyl-[acp] => (3R)-3-Hydroxybutanoyl-[acyl-carrier protein]. (3R)-3-Hydroxybutanoyl-[acyl-carrier protein] + NADP+ <=> Acetoacetyl-[acp] + NADPH + H+ (R04533, EC 1.1.1.100). Catalysed by 3-oxoacyl-[acyl-carrier protein] reductase: fabG (A1122_17890), A1122_18640.
(3) (3R)-3-Hydroxybutanoyl-[acyl-carrier protein] => But-2-enoyl-[acyl-carrier protein]. (3R)-3-Hydroxybutanoyl-[acyl-carrier protein] <=> But-2-enoyl-[acyl-carrier protein] + H2O (R04428, EC 4.2.1.59). Catalysed by 3-hydroxyacyl-[acyl-carrier protein] dehydratase / trans-2-decenoyl-[acyl-carrier protein] isomerase: A1122_18780; 3-hydroxyacyl-[acyl-carrier-protein] dehydratase: A1122_18650, fabZ (A1122_20745).
(4) But-2-enoyl-[acyl-carrier protein] => Butyryl-[acp]. Butyryl-[acp] + NAD+ <=> But-2-enoyl-[acyl-carrier protein] + NADH + H+ (R04429, EC 1.3.1.9). Catalysed by enoyl-[acyl-carrier protein] reductase / trans-2-enoyl-CoA reductase (NAD+): A1122_05295.
(5) Butyryl-[acp] + Malonyl-[acyl-carrier protein] => 3-Oxohexanoyl-[acp]. Butyryl-[acp] + Malonyl-[acyl-carrier protein] <=> 3-Oxohexanoyl-[acp] + CO2 + Acyl-carrier protein (R04952, EC 2.3.1.179, 2.3.1.41). Catalysed by 3-oxoacyl-[acyl-carrier-protein] synthase I: A1122_12260, A1122_18645; 3-oxoacyl-[acyl-carrier-protein] synthase II: A1122_17880, A1122_19280.
(6) 3-Oxohexanoyl-[acp] => (3R)-3-Hydroxyhexanoyl-[acyl-carrier protein]. (3R)-3-Hydroxyhexanoyl-[acyl-carrier protein] + NADP+ <=> 3-Oxohexanoyl-[acp] + NADPH + H+ (R04953, EC 1.1.1.100). Catalysed by 3-oxoacyl-[acyl-carrier protein] reductase: fabG, A1122_18640.
(7) (3R)-3-Hydroxyhexanoyl-[acyl-carrier protein] => trans-Hex-2-enoyl-[acp]. (3R)-3-Hydroxyhexanoyl-[acyl-carrier protein] <=> trans-Hex-2-enoyl-[acp] + H2O (R04954, EC 4.2.1.59). Catalysed by 3-hydroxyacyl-[acyl-carrier protein] dehydratase / trans-2-decenoyl-[acyl-carrier protein] isomerase: A1122_18780; 3-hydroxyacyl-[acyl-carrier-protein] dehydratase: A1122_18650, fabZ.
(8) trans-Hex-2-enoyl-[acp] => Hexanoyl-[acp]. Hexanoyl-[acp] + NAD+ <=> trans-Hex-2-enoyl-[acp] + NADH + H+ (R04955, EC 1.3.1.9). Catalysed by enoyl-[acyl-carrier protein] reductase / trans-2-enoyl-CoA reductase (NAD+): A1122_05295.
(9) Hexanoyl-[acp] + Malonyl-[acyl-carrier protein] => 3-Oxooctanoyl-[acp]. Hexanoyl-[acp] + Malonyl-[acyl-carrier protein] <=> 3-Oxooctanoyl-[acp] + CO2 + Acyl-carrier protein (R04957, EC 2.3.1.179, 2.3.1.41). Catalysed by 3-oxoacyl-[acyl-carrier-protein] synthase I: A1122_12260, A1122_18645; 3-oxoacyl-[acyl-carrier-protein] synthase II: A1122_17880, A1122_19280.
(10) 3-Oxooctanoyl-[acp] => (3R)-3-Hydroxyoctanoyl-[acyl-carrier protein]. (3R)-3-Hydroxyoctanoyl-[acyl-carrier protein] + NADP+ <=> 3-Oxooctanoyl-[acp] + NADPH + H+ (R04536, EC 1.1.1.100). Catalysed by 3-oxoacyl-[acyl-carrier protein] reductase: fabG, A1122_18640.
(11) (3R)-3-Hydroxyoctanoyl-[acyl-carrier protein] => trans-Oct-2-enoyl-[acp]. (3R)-3-Hydroxyoctanoyl-[acyl-carrier protein] <=> trans-Oct-2-enoyl-[acp] + H2O (R04537, EC 4.2.1.59). Catalysed by 3-hydroxyacyl-[acyl-carrier protein] dehydratase / trans-2-decenoyl-[acyl-carrier protein] isomerase: A1122_18780; 3-hydroxyacyl-[acyl-carrier-protein] dehydratase: A1122_18650, fabZ.
(12) trans-Oct-2-enoyl-[acp] => Octanoyl-[acp]. Octanoyl-[acp] + NAD+ <=> trans-Oct-2-enoyl-[acp] + NADH + H+ (R04958, EC 1.3.1.9). Catalysed by enoyl-[acyl-carrier protein] reductase / trans-2-enoyl-CoA reductase (NAD+): A1122_05295.
(13) Octanoyl-[acp] + Malonyl-[acyl-carrier protein] => 3-Oxodecanoyl-[acp]. Octanoyl-[acp] + Malonyl-[acyl-carrier protein] <=> 3-Oxodecanoyl-[acp] + CO2 + Acyl-carrier protein (R04960, EC 2.3.1.179, 2.3.1.41). Catalysed by 3-oxoacyl-[acyl-carrier-protein] synthase I: A1122_12260, A1122_18645; 3-oxoacyl-[acyl-carrier-protein] synthase II: A1122_17880, A1122_19280.
(14) 3-Oxodecanoyl-[acp] => (3R)-3-Hydroxydecanoyl-[acyl-carrier protein]. (3R)-3-Hydroxydecanoyl-[acyl-carrier protein] + NADP+ <=> 3-Oxodecanoyl-[acp] + NADPH (R04534, EC 1.1.1.100). Catalysed by 3-oxoacyl-[acyl-carrier protein] reductase: fabG, A1122_18640.
(15) (3R)-3-Hydroxydecanoyl-[acyl-carrier protein] => trans-Dec-2-enoyl-[acp]. (3R)-3-Hydroxydecanoyl-[acyl-carrier protein] <=> trans-Dec-2-enoyl-[acp] + H2O (R04535, EC 4.2.1.59). Catalysed by 3-hydroxyacyl-[acyl-carrier protein] dehydratase / trans-2-decenoyl-[acyl-carrier protein] isomerase: A1122_18780; 3-hydroxyacyl-[acyl-carrier-protein] dehydratase: A1122_18650, fabZ.
(16) trans-Dec-2-enoyl-[acp] => Decanoyl-[acp]. Decanoyl-[acp] + NAD+ <=> trans-Dec-2-enoyl-[acp] + NADH + H+ (R04961, EC 1.3.1.9). Catalysed by enoyl-[acyl-carrier protein] reductase / trans-2-enoyl-CoA reductase (NAD+): A1122_05295.
(17) Decanoyl-[acp] + Malonyl-[acyl-carrier protein] => 3-Oxododecanoyl-[acp]. Decanoyl-[acp] + Malonyl-[acyl-carrier protein] <=> 3-Oxododecanoyl-[acp] + CO2 + Acyl-carrier protein (R04963, EC 2.3.1.179, 2.3.1.41). Catalysed by 3-oxoacyl-[acyl-carrier-protein] synthase I: A1122_12260, A1122_18645; 3-oxoacyl-[acyl-carrier-protein] synthase II: A1122_17880, A1122_19280.
(18) 3-Oxododecanoyl-[acp] => (3R)-3-Hydroxydodecanoyl-[acyl-carrier protein]. (3R)-3-Hydroxydodecanoyl-[acyl-carrier protein] + NADP+ <=> 3-Oxododecanoyl-[acp] + NADPH + H+ (R04964, EC 1.1.1.100). Catalysed by 3-oxoacyl-[acyl-carrier protein] reductase: fabG, A1122_18640.
(19) (3R)-3-Hydroxydodecanoyl-[acyl-carrier protein] => trans-Dodec-2-enoyl-[acp]. (3R)-3-Hydroxydodecanoyl-[acyl-carrier protein] <=> trans-Dodec-2-enoyl-[acp] + H2O (R04965, EC 4.2.1.59). Catalysed by 3-hydroxyacyl-[acyl-carrier protein] dehydratase / trans-2-decenoyl-[acyl-carrier protein] isomerase: A1122_18780; 3-hydroxyacyl-[acyl-carrier-protein] dehydratase: A1122_18650, fabZ.
(20) trans-Dodec-2-enoyl-[acp] => Dodecanoyl-[acyl-carrier protein]. Dodecanoyl-[acyl-carrier protein] + NAD+ <=> trans-Dodec-2-enoyl-[acp] + NADH + H+ (R04724, EC 1.3.1.9). Catalysed by enoyl-[acyl-carrier protein] reductase / trans-2-enoyl-CoA reductase (NAD+): A1122_05295.
(21) Dodecanoyl-[acyl-carrier protein] + Malonyl-[acyl-carrier protein] => 3-Oxotetradecanoyl-[acp]. Dodecanoyl-[acyl-carrier protein] + Malonyl-[acyl-carrier protein] <=> 3-Oxotetradecanoyl-[acp] + CO2 + Acyl-carrier protein (R04726, EC 2.3.1.179, 2.3.1.41). Catalysed by 3-oxoacyl-[acyl-carrier-protein] synthase I: A1122_12260, A1122_18645; 3-oxoacyl-[acyl-carrier-protein] synthase II: A1122_17880, A1122_19280.
(22) 3-Oxotetradecanoyl-[acp] => (3R)-3-Hydroxytetradecanoyl-[acyl-carrier protein]. (3R)-3-Hydroxytetradecanoyl-[acyl-carrier protein] + NADP+ <=> 3-Oxotetradecanoyl-[acp] + NADPH + H+ (R04566, EC 1.1.1.100). Catalysed by 3-oxoacyl-[acyl-carrier protein] reductase: fabG, A1122_18640.
(23) (3R)-3-Hydroxytetradecanoyl-[acyl-carrier protein] => trans-Tetradec-2-enoyl-[acp]. (3R)-3-Hydroxytetradecanoyl-[acyl-carrier protein] <=> trans-Tetradec-2-enoyl-[acp] + H2O (R04568, EC 4.2.1.59). Catalysed by 3-hydroxyacyl-[acyl-carrier protein] dehydratase / trans-2-decenoyl-[acyl-carrier protein] isomerase: A1122_18780; 3-hydroxyacyl-[acyl-carrier-protein] dehydratase: A1122_18650, fabZ.
(24) trans-Tetradec-2-enoyl-[acp] => Tetradecanoyl-[acp]. Tetradecanoyl-[acp] + NAD+ <=> trans-Tetradec-2-enoyl-[acp] + NADH + H+ (R04966, EC 1.3.1.9). Catalysed by enoyl-[acyl-carrier protein] reductase / trans-2-enoyl-CoA reductase (NAD+): A1122_05295.
(25) Tetradecanoyl-[acp] + Malonyl-[acyl-carrier protein] => 3-Oxohexadecanoyl-[acp]. Tetradecanoyl-[acp] + Malonyl-[acyl-carrier protein] <=> 3-Oxohexadecanoyl-[acp] + CO2 + Acyl-carrier protein (R04968, EC 2.3.1.179, 2.3.1.41). Catalysed by 3-oxoacyl-[acyl-carrier-protein] synthase I: A1122_12260, A1122_18645; 3-oxoacyl-[acyl-carrier-protein] synthase II: A1122_17880, A1122_19280.
(26) 3-Oxohexadecanoyl-[acp] => (3R)-3-Hydroxypalmitoyl-[acyl-carrier protein]. (3R)-3-Hydroxypalmitoyl-[acyl-carrier protein] + NADP+ <=> 3-Oxohexadecanoyl-[acp] + NADPH + H+ (R04543, EC 1.1.1.100). Catalysed by 3-oxoacyl-[acyl-carrier protein] reductase: fabG, A1122_18640.
(27) (3R)-3-Hydroxypalmitoyl-[acyl-carrier protein] => trans-Hexadec-2-enoyl-[acp]. (3R)-3-Hydroxypalmitoyl-[acyl-carrier protein] <=> trans-Hexadec-2-enoyl-[acp] + H2O (R04544, EC 4.2.1.59). Catalysed by 3-hydroxyacyl-[acyl-carrier protein] dehydratase / trans-2-decenoyl-[acyl-carrier protein] isomerase: A1122_18780; 3-hydroxyacyl-[acyl-carrier-protein] dehydratase: A1122_18650, fabZ.
(28) trans-Hexadec-2-enoyl-[acp] => Hexadecanoyl-[acp]. Hexadecanoyl-[acp] + NAD+ <=> trans-Hexadec-2-enoyl-[acp] + NADH + H+ (R04969, EC 1.3.1.9). Catalysed by enoyl-[acyl-carrier protein] reductase / trans-2-enoyl-CoA reductase (NAD+): A1122_05295.

beta-Oxidation (module M00087, complete in this genome)
(1) Palmitoyl-CoA => trans-Hexadec-2-enoyl-CoA. Palmitoyl-CoA + FAD <=> trans-Hexadec-2-enoyl-CoA + FADH2 (R01279, EC 1.3.99.-). Catalysed by acyl-CoA dehydrogenase: fadE (A1122_09765).
(2) trans-Hexadec-2-enoyl-CoA <=> (S)-3-Hydroxyhexadecanoyl-CoA. (S)-3-Hydroxyhexadecanoyl-CoA <=> trans-Hexadec-2-enoyl-CoA + H2O (R04738, EC 4.2.1.17). Catalysed by 3-hydroxyacyl-CoA dehydrogenase / enoyl-CoA hydratase / 3-hydroxybutyryl-CoA epimerase: fadJ (A1122_12310); 3-hydroxyacyl-CoA dehydrogenase / enoyl-CoA hydratase / 3-hydroxybutyryl-CoA epimerase / enoyl-CoA isomerase: fadB (A1122_07015).
(3) (S)-3-Hydroxyhexadecanoyl-CoA <=> 3-Oxopalmitoyl-CoA. (S)-3-Hydroxyhexadecanoyl-CoA + NAD+ <=> 3-Oxopalmitoyl-CoA + NADH + H+ (R04737, EC 1.1.1.35). Catalysed by 3-hydroxyacyl-CoA dehydrogenase / enoyl-CoA hydratase / 3-hydroxybutyryl-CoA epimerase: fadJ; 3-hydroxyacyl-CoA dehydrogenase / enoyl-CoA hydratase / 3-hydroxybutyryl-CoA epimerase / enoyl-CoA isomerase: fadB.
(4) 3-Oxopalmitoyl-CoA <=> Tetradecanoyl-CoA + Acetyl-CoA. Tetradecanoyl-CoA + Acetyl-CoA <=> CoA + 3-Oxopalmitoyl-CoA (R03991, EC 2.3.1.16). Catalysed by acetyl-CoA acyltransferase: fadA (A1122_07010), fadI (A1122_12315).
(5) Tetradecanoyl-CoA => trans-Tetradec-2-enoyl-CoA. Tetradecanoyl-CoA + FAD <=> trans-Tetradec-2-enoyl-CoA + FADH2 (R03990, EC 1.3.99.-). Catalysed by acyl-CoA dehydrogenase: fadE.
(6) trans-Tetradec-2-enoyl-CoA <=> (S)-3-Hydroxytetradecanoyl-CoA. (S)-3-Hydroxytetradecanoyl-CoA <=> trans-Tetradec-2-enoyl-CoA + H2O (R04740, EC 4.2.1.17). Catalysed by 3-hydroxyacyl-CoA dehydrogenase / enoyl-CoA hydratase / 3-hydroxybutyryl-CoA epimerase: fadJ; 3-hydroxyacyl-CoA dehydrogenase / enoyl-CoA hydratase / 3-hydroxybutyryl-CoA epimerase / enoyl-CoA isomerase: fadB.
(7) (S)-3-Hydroxytetradecanoyl-CoA <=> 3-Oxotetradecanoyl-CoA. (S)-3-Hydroxytetradecanoyl-CoA + NAD+ <=> 3-Oxotetradecanoyl-CoA + NADH (R04739, EC 1.1.1.35). Catalysed by 3-hydroxyacyl-CoA dehydrogenase / enoyl-CoA hydratase / 3-hydroxybutyryl-CoA epimerase: fadJ; 3-hydroxyacyl-CoA dehydrogenase / enoyl-CoA hydratase / 3-hydroxybutyryl-CoA epimerase / enoyl-CoA isomerase: fadB.
(8) 3-Oxotetradecanoyl-CoA <=> Lauroyl-CoA + Acetyl-CoA. Lauroyl-CoA + Acetyl-CoA <=> CoA + 3-Oxotetradecanoyl-CoA (R03858, EC 2.3.1.16). Catalysed by acetyl-CoA acyltransferase: fadA, fadI.
(9) Lauroyl-CoA => 2-trans-Dodecenoyl-CoA. Lauroyl-CoA + FAD <=> 2-trans-Dodecenoyl-CoA + FADH2 (R03857, EC 1.3.99.-). Catalysed by acyl-CoA dehydrogenase: fadE.
(10) 2-trans-Dodecenoyl-CoA <=> (S)-3-Hydroxydodecanoyl-CoA. (S)-3-Hydroxydodecanoyl-CoA <=> 2-trans-Dodecenoyl-CoA + H2O (R04170, EC 4.2.1.17). Catalysed by 3-hydroxyacyl-CoA dehydrogenase / enoyl-CoA hydratase / 3-hydroxybutyryl-CoA epimerase: fadJ; 3-hydroxyacyl-CoA dehydrogenase / enoyl-CoA hydratase / 3-hydroxybutyryl-CoA epimerase / enoyl-CoA isomerase: fadB.
(11) (S)-3-Hydroxydodecanoyl-CoA <=> 3-Oxododecanoyl-CoA. (S)-3-Hydroxydodecanoyl-CoA + NAD+ <=> 3-Oxododecanoyl-CoA + NADH + H+ (R04741, EC 1.1.1.35). Catalysed by 3-hydroxyacyl-CoA dehydrogenase / enoyl-CoA hydratase / 3-hydroxybutyryl-CoA epimerase: fadJ; 3-hydroxyacyl-CoA dehydrogenase / enoyl-CoA hydratase / 3-hydroxybutyryl-CoA epimerase / enoyl-CoA isomerase: fadB.
(12) 3-Oxododecanoyl-CoA <=> Decanoyl-CoA + Acetyl-CoA. Decanoyl-CoA + Acetyl-CoA <=> CoA + 3-Oxododecanoyl-CoA (R04742, EC 2.3.1.16). Catalysed by acetyl-CoA acyltransferase: fadA, fadI.
(13) Decanoyl-CoA => trans-Dec-2-enoyl-CoA. Decanoyl-CoA + FAD <=> trans-Dec-2-enoyl-CoA + FADH2 (R04754, EC 1.3.99.-). Catalysed by acyl-CoA dehydrogenase: fadE.
(14) trans-Dec-2-enoyl-CoA <=> (S)-Hydroxydecanoyl-CoA. (S)-Hydroxydecanoyl-CoA <=> trans-Dec-2-enoyl-CoA + H2O (R04744, EC 4.2.1.17). Catalysed by 3-hydroxyacyl-CoA dehydrogenase / enoyl-CoA hydratase / 3-hydroxybutyryl-CoA epimerase: fadJ; 3-hydroxyacyl-CoA dehydrogenase / enoyl-CoA hydratase / 3-hydroxybutyryl-CoA epimerase / enoyl-CoA isomerase: fadB.
(15) (S)-Hydroxydecanoyl-CoA <=> 3-Oxodecanoyl-CoA. Reaction R04743. No gene is listed for this step.
(16) 3-Oxodecanoyl-CoA <=> Octanoyl-CoA + Acetyl-CoA. Octanoyl-CoA + Acetyl-CoA <=> CoA + 3-Oxodecanoyl-CoA (R03778, EC 2.3.1.16). Catalysed by acetyl-CoA acyltransferase: fadA, fadI.
(17) Octanoyl-CoA => trans-Oct-2-enoyl-CoA. Octanoyl-CoA + FAD <=> trans-Oct-2-enoyl-CoA + FADH2 (R03777, EC 1.3.99.-). Catalysed by acyl-CoA dehydrogenase: fadE.
(18) trans-Oct-2-enoyl-CoA <=> (S)-3-Hydroxyoctanoyl-CoA. (S)-3-Hydroxyoctanoyl-CoA <=> trans-Oct-2-enoyl-CoA + H2O (R04746, EC 4.2.1.17). Catalysed by 3-hydroxyacyl-CoA dehydrogenase / enoyl-CoA hydratase / 3-hydroxybutyryl-CoA epimerase: fadJ; 3-hydroxyacyl-CoA dehydrogenase / enoyl-CoA hydratase / 3-hydroxybutyryl-CoA epimerase / enoyl-CoA isomerase: fadB.
(19) (S)-3-Hydroxyoctanoyl-CoA <=> 3-Oxooctanoyl-CoA. (S)-3-Hydroxyoctanoyl-CoA + NAD+ <=> 3-Oxooctanoyl-CoA + NADH + H+ (R04745, EC 1.1.1.35). Catalysed by 3-hydroxyacyl-CoA dehydrogenase / enoyl-CoA hydratase / 3-hydroxybutyryl-CoA epimerase: fadJ; 3-hydroxyacyl-CoA dehydrogenase / enoyl-CoA hydratase / 3-hydroxybutyryl-CoA epimerase / enoyl-CoA isomerase: fadB.
(20) 3-Oxooctanoyl-CoA <=> Hexanoyl-CoA + Acetyl-CoA. Hexanoyl-CoA + Acetyl-CoA <=> CoA + 3-Oxooctanoyl-CoA (R04747, EC 2.3.1.16). Catalysed by acetyl-CoA acyltransferase: fadA, fadI.
(21) Hexanoyl-CoA => trans-Hex-2-enoyl-CoA. Hexanoyl-CoA + FAD <=> trans-Hex-2-enoyl-CoA + FADH2 (R04751, EC 1.3.99.-). Catalysed by acyl-CoA dehydrogenase: fadE.
(22) trans-Hex-2-enoyl-CoA <=> (S)-Hydroxyhexanoyl-CoA. (S)-Hydroxyhexanoyl-CoA <=> trans-Hex-2-enoyl-CoA + H2O (R04749, EC 4.2.1.17). Catalysed by 3-hydroxyacyl-CoA dehydrogenase / enoyl-CoA hydratase / 3-hydroxybutyryl-CoA epimerase: fadJ; 3-hydroxyacyl-CoA dehydrogenase / enoyl-CoA hydratase / 3-hydroxybutyryl-CoA epimerase / enoyl-CoA isomerase: fadB.
(23) (S)-Hydroxyhexanoyl-CoA <=> 3-Oxohexanoyl-CoA. (S)-Hydroxyhexanoyl-CoA + NAD+ <=> 3-Oxohexanoyl-CoA + NADH + H+ (R04748, EC 1.1.1.35). Catalysed by 3-hydroxyacyl-CoA dehydrogenase / enoyl-CoA hydratase / 3-hydroxybutyryl-CoA epimerase: fadJ; 3-hydroxyacyl-CoA dehydrogenase / enoyl-CoA hydratase / 3-hydroxybutyryl-CoA epimerase / enoyl-CoA isomerase: fadB.
(24) 3-Oxohexanoyl-CoA <=> Butanoyl-CoA + Acetyl-CoA. Acetyl-CoA + Butanoyl-CoA <=> CoA + 3-Oxohexanoyl-CoA (R01177, EC 2.3.1.16). Catalysed by acetyl-CoA acyltransferase: fadA, fadI.
(25) Butanoyl-CoA <=> Crotonoyl-CoA. Butanoyl-CoA + FAD <=> FADH2 + Crotonoyl-CoA (R01175, EC 1.3.99.-). Catalysed by acyl-CoA dehydrogenase: fadE.
(26) Crotonoyl-CoA <=> (S)-3-Hydroxybutanoyl-CoA. (S)-3-Hydroxybutanoyl-CoA <=> Crotonoyl-CoA + H2O (R03026, EC 4.2.1.17). Catalysed by 3-hydroxyacyl-CoA dehydrogenase / enoyl-CoA hydratase / 3-hydroxybutyryl-CoA epimerase: fadJ; 3-hydroxyacyl-CoA dehydrogenase / enoyl-CoA hydratase / 3-hydroxybutyryl-CoA epimerase / enoyl-CoA isomerase: fadB.
(27) (S)-3-Hydroxybutanoyl-CoA <=> Acetoacetyl-CoA. (S)-3-Hydroxybutanoyl-CoA + NAD+ <=> Acetoacetyl-CoA + NADH + H+ (R01975, EC 1.1.1.35). Catalysed by 3-hydroxyacyl-CoA dehydrogenase / enoyl-CoA hydratase / 3-hydroxybutyryl-CoA epimerase: fadJ; 3-hydroxyacyl-CoA dehydrogenase / enoyl-CoA hydratase / 3-hydroxybutyryl-CoA epimerase / enoyl-CoA isomerase: fadB.
(28) Acetoacetyl-CoA <=> Acetyl-CoA. 2 Acetyl-CoA <=> CoA + Acetoacetyl-CoA (R00238, EC 2.3.1.16). Catalysed by acetyl-CoA acyltransferase: fadA, fadI.

Fatty acid biosynthesis, initiation (module M00082, complete in this genome)
(1) Acetyl-CoA => Malonyl-CoA. ATP + Acetyl-CoA + HCO3- <=> ADP + Orthophosphate + Malonyl-CoA (R00742, EC 6.4.1.2). Catalysed by acetyl-CoA carboxylase, biotin carboxylase subunit: A1122_07715; acetyl-CoA carboxylase carboxyl transferase subunit alpha: A1122_20720; acetyl-CoA carboxylase carboxyl transferase subunit beta: A1122_12195; acetyl-CoA carboxylase biotin carboxyl carrier protein: A1122_07720.
(2) Malonyl-CoA => Malonyl-[acyl-carrier protein]. Malonyl-CoA + Acyl-carrier protein <=> CoA + Malonyl-[acyl-carrier protein] (R01626, EC 2.3.1.39). Catalysed by [acyl-carrier-protein] S-malonyltransferase: A1122_17895, A1122_18605.
(3) From the substrate of step 1: Acetyl-CoA => Acetyl-[acyl-carrier protein]. Reaction R01624. No gene is listed for this step.
(4) Acetyl-[acyl-carrier protein] + Malonyl-[acyl-carrier protein] => Acetoacetyl-[acp]. Reaction R04355 (A1122_12260, A1122_18645, A1122_17880, A1122_19280), as in step 1 of module M00083.
  Alternative to steps 3-4: Acetyl-CoA + Malonyl-[acyl-carrier protein] => Acetoacetyl-[acp]. Acetyl-CoA + Malonyl-[acyl-carrier protein] <=> Acetoacetyl-[acp] + CoA + CO2 (R10707, EC 2.3.1.180). Catalysed by 3-oxoacyl-[acyl-carrier-protein] synthase III: A1122_16295, A1122_16300, A1122_17900.

Further reactions
  Hexadecanoic acid => Palmitoyl-CoA. ATP + Hexadecanoic acid + CoA <=> AMP + Palmitoyl-CoA + Diphosphate (R01280, EC 6.2.1.3). Catalysed by long-chain-fatty-acid---CoA ligase: A1122_02385, A1122_15770.
  Hexadecanoyl-[acp] => 3-Oxostearoyl-[acp]. Hexadecanoyl-[acp] + Malonyl-[acyl-carrier protein] <=> 3-Oxostearoyl-[acp] + Acyl-carrier protein + CO2 (R07762, EC 2.3.1.179, 2.3.1.41). Catalysed by 3-oxoacyl-[acyl-carrier-protein] synthase I: A1122_12260, A1122_18645; 3-oxoacyl-[acyl-carrier-protein] synthase II: A1122_17880, A1122_19280.
  3-Oxostearoyl-[acp] => (3R)-3-Hydroxyoctadecanoyl-[acyl-carrier protein]. 3-Oxostearoyl-[acp] + NADPH + H+ <=> (3R)-3-Hydroxyoctadecanoyl-[acyl-carrier protein] + NADP+ (R07763, EC 1.1.1.100). Catalysed by 3-oxoacyl-[acyl-carrier protein] reductase: fabG, A1122_18640.
  (3R)-3-Hydroxyoctadecanoyl-[acyl-carrier protein] => (2E)-Octadecenoyl-[acp]. (3R)-3-Hydroxyoctadecanoyl-[acyl-carrier protein] <=> (2E)-Octadecenoyl-[acp] + H2O (R07764, EC 2.3.1.-, 4.2.1.-). Catalysed by 3-hydroxyacyl-[acyl-carrier-protein] dehydratase: A1122_18650, fabZ.

Modules complete in this genome
  beta-Oxidation, acyl-CoA synthesis (M00086)
  Fatty acid biosynthesis, initiation (M00082)
  Fatty acid biosynthesis, elongation (M00083)
  beta-Oxidation (M00087)

Related pathways
  Citrate cycle (TCA cycle)
